EMBL GEMs Bifidobacterium adolescentis ATCC 15703: Pyruvate metabolism
Organism: Bifidobacterium adolescentis ATCC 15703
7 reactions and 7 genes.
The model file names no subsystems; reactions are grouped by the subsystem or pathway that their identifiers have in BiGG, VMH, KEGG or MetaCyc, so a group may be only a fragment of its pathway.

1. Acetate kinase (ACKr), EC 2.7.2.15
   Acetate + ATP <-> Acetyl phosphate + ADP  (cytosol)
   Genes: purT [WP_011742973_1] or BAD_RS03675 [WP_011743107_1]

2. Phosphotransacetylase (PTAr), EC 2.3.1.8
   Acetyl-CoA + Phosphate <-> Acetyl phosphate + CoA  (cytosol)
   Genes: pta [WP_011743106_1]

3. D-Lactaldehyde NAD+ oxidoreductase (glutathione-formylating) (LALDO)
   Reduced glutathione + D-Lactaldehyde + NAD+ <-> H+ + (R)-S-Lactoylglutathione + NADH  (cytosol)

4. Pyruvate formate lyase (PFL), EC 2.3.1.54
   CoA + Pyruvate -> Acetyl-CoA + Formate  (cytosol)
   Genes: pflB [WP_011743356_1] or (pflA [WP_011743355_1] and pflB [WP_011743356_1])

5. Acetaldehyde dehydrogenase (acetylating) (ACALD), EC 1.2.1.10
   Acetaldehyde + CoA + NAD+ <-> Acetyl-CoA + H+ + NADH  (cytosol)
   Genes: adhE [WP_011742823_1]

6. Alcohol dehydrogenase  reverse rxn  acetaldehyde   ethanol (ALCD2ir), EC 1.1.1.71
   Acetaldehyde + H+ + NADH -> Ethanol + NAD+  (cytosol)
   Genes: BAD_RS02740 [WP_011742963_1]

7. Alcohol dehydrogenase (ethanol) (ALCD2x), EC 1.1.1.71
   Ethanol + NAD+ <-> Acetaldehyde + H+ + NADH  (cytosol)
   Genes: BAD_RS02740 [WP_011742963_1]

Genes: adhE, purT, BAD_RS03675, BAD_RS02740, pflB, pflA, pta